iso-bile acids biosynthesis I in an organism or community that the file does not name
Subsystem of filtered-Reactions.tbl (DriesClose/Validation-PaRMMoSaHN), a genome-scale metabolic model of an organism or community that the file does not name. It holds 4 reactions and 1 gene.

- NAD + Lithocholate <-> H+ + NADH + 3-Oxo-5beta-cholanate in the cytosol. 3alpha-Hydroxy-5beta-cholanate:NAD+ oxidoreductase (EC 1.1.1.52), encoded by EGBHEG_00545.
- NAD + Cholate <-> H+ + NADH + (5beta,7alpha,12alpha)-7,12-dihydroxy-3-oxocholan-24-oate in the cytosol. 3,7,12-trioxo-5beta-cholanate dehydrogenase (EC 1.1.1.52), encoded by EGBHEG_00545.
- NAD + Deoxycholate <-> H+ + NADH + (5beta,12alpha)-12-hydroxy-3-oxocholan-24-oate in the cytosol. 3alpha-hydroxycholanate dehydrogenase (NAD+) utilizing DCA (EC 1.1.1.52), encoded by EGBHEG_00545.
- NAD [cytosol] + Cholate [extracellular space] <-> H+ [cytosol] + NADH [cytosol] + (5beta,7alpha,12alpha)-7,12-dihydroxy-3-oxocholan-24-oate [extracellular space]. 3-alpha hydroxysteroid dehydrogenase, NAD+ dependent (EC 1.1.1.52), encoded by EGBHEG_00545.